AGORA2 Ruminococcaceae nov ERR2221184: Plant polysaccharide degradation
Organism: Ruminococcaceae nov ERR2221184
6 reactions and 14 genes.

1. arabinotriose arabinosidase (ARABASE3e), EC 3.2.1.55
   Arabinotriose + 2 H2O => 3 L-arabinose  (extracellular space)
   Genes: (ERR2221184.contigs.RAST.CDS.2159 or ERR2221184.contigs.RAST.CDS.2161 or ERR2221184.contigs.RAST.CDS.793) or (ERR2221184.contigs.RAST.CDS.498 or ERR2221184.contigs.RAST.CDS.1369 or ERR2221184.contigs.RAST.CDS.2156)
   MetaNetX MNXR80461

2. a-galactosidase (stachyose) (STYSGH), EC 3.2.1.22
   H2O + Stachyose <=> D-Galactose + Raffinose  (cytosol)
   Genes: ERR2221184.contigs.RAST.CDS.1773 or ERR2221184.contigs.RAST.CDS.155 or ERR2221184.contigs.RAST.CDS.145 or ERR2221184.contigs.RAST.CDS.2981
   MetaNetX MNXR35877

3. Raffinose galactohydrolase (RAFGH), EC 3.2.1.22
   H2O + Raffinose => D-Galactose + Sucrose  (cytosol)
   Genes: ERR2221184.contigs.RAST.CDS.1773 or ERR2221184.contigs.RAST.CDS.145 or ERR2221184.contigs.RAST.CDS.155 or ERR2221184.contigs.RAST.CDS.2981
   MetaNetX MNXR32322

4. sucrose hydrolyzing enzyme (SUCR), EC 3.2.1.26
   H2O + Sucrose => D-Fructose + D-glucose  (cytosol)
   Genes: ERR2221184.contigs.RAST.CDS.446
   MetaNetX MNXR93687

5. raffinose hydrolyzing enzyme (RAFH), EC 3.2.1.26
   H2O + Raffinose => D-Fructose + Melibiose  (cytosol)
   Genes: ERR2221184.contigs.RAST.CDS.3379 or ERR2221184.contigs.RAST.CDS.2666 or ERR2221184.contigs.RAST.CDS.445
   MetaNetX MNXR84097

6. a-galactosidase (melibiose) (GALS3), EC 3.2.1.22
   H2O + Melibiose => D-Galactose + D-glucose  (cytosol)
   Genes: ERR2221184.contigs.RAST.CDS.2981 or ERR2221184.contigs.RAST.CDS.145 or ERR2221184.contigs.RAST.CDS.155 or ERR2221184.contigs.RAST.CDS.1773
   MetaNetX MNXR93706